Zeatin biosynthesis in Escherichia coli O104 H4 str Ec12 0466
Subsystem of AGORA2 Escherichia coli O104 H4 str Ec12 0466, a genome-scale metabolic model of Escherichia coli O104 H4 str Ec12 0466, version 2.01. It holds 3 reactions and 4 genes.

1. 2-Isopentenyl-diphosphate:ATP delta2-isopentenyltransferase
   ATP + Dimethylallyl diphosphate + proton <-> Isopentenyladenosine-5-triphosphate + Diphosphate  (cytosol)
   Genes: WP_000259029.1 or WP_000764731.1 or AK818_RS11695

2. O-Acetyl-L-serine acetate-lyase (adding N6-substituted adenine)
   O-Acetyl-L-serine + trans-Zeatin <-> Acetate + proton + Lupinate  (cytosol)
   Genes: WP_001082240.1

3. 2-Isopentenyl-diphosphate:ADP delta2-isopentenyltransferase
   ADP + Dimethylallyl diphosphate + proton <-> Isopnetenyladenosine-5-diphosphate + Diphosphate  (cytosol)
   Genes: WP_000259029.1 or WP_000764731.1 or AK818_RS11695

Genes: WP_000259029.1, WP_000764731.1, AK818_RS11695, WP_001082240.1